A KEGG organism pathway
Organism: Candida tropicalis (Eukaryotes > Fungi > Ascomycetes > Pichiomycetes) (part 2 of 3)
The steps and any description are KEGG's general ones. This genome's genes are matched to them by orthology.

[Reaction sequence 16 (genes listed for only part of it)]
(3) Carbamoyl phosphate <=> L-Citrulline. Carbamoyl phosphate + L-Ornithine <=> Orthophosphate + L-Citrulline (R01398, EC 2.1.3.3). Catalysed by ornithine carbamoyltransferase: CTRG_05401.
(4) L-Citrulline <=> N-(L-Arginino)succinate. ATP + L-Citrulline + L-Aspartate <=> AMP + Diphosphate + N-(L-Arginino)succinate (R01954, EC 6.3.4.5). Catalysed by argininosuccinate synthase: CTRG_01005.
(5) N-(L-Arginino)succinate <=> L-Arginine. N-(L-Arginino)succinate <=> Fumarate + L-Arginine (R01086, EC 4.3.2.1). Catalysed by argininosuccinate lyase: CTRG_05176.
(6) L-Arginine <=> CO2 + Ammonia. Reaction R13308. No gene is listed for this step.

[Reaction sequence 17 (genes listed for only part of it)]
(1) Chorismate <=> Prephenate (R01715, EC 5.4.99.5). Catalysed by chorismate mutase: CTRG_03957.
(2) Prephenate <=> Phenylpyruvate. Reaction R01373. No gene is listed for this step.
(3) Phenylpyruvate <=> L-Phenylalanine. L-Phenylalanine + 2-Oxoglutarate <=> Phenylpyruvate + L-Glutamate (R00694, EC 2.6.1.1, 2.6.1.5, 2.6.1.57, 2.6.1.9). Catalysed by histidinol-phosphate aminotransferase: CTRG_00103; aromatic amino acid aminotransferase I / 2-aminoadipate transaminase: CTRG_01079; aromatic amino acid aminotransferase II: CTRG_03861; aspartate aminotransferase, cytoplasmic: CTRG_00179, CTRG_02668; aspartate aminotransferase, mitochondrial: CTRG_01484.

[Further reactions]
- Cycloartenol <=> 24-Methylidenecycloartanol. Cycloartenol + S-Adenosyl-L-methionine <=> 24-Methylidenecycloartanol + S-Adenosyl-L-homocysteine (R07481, EC 2.1.1.41). Catalysed by sterol 24-C-methyltransferase: CTRG_02396.
- Obtusifoliol <=> 4alpha-Methyl-5alpha-ergosta-8,14,24(28)-trien-3beta-ol. Obtusifoliol + 3 [Reduced NADPH---hemoprotein reductase] + 3 Oxygen <=> 4alpha-Methyl-5alpha-ergosta-8,14,24(28)-trien-3beta-ol + Formate + 3 [Oxidized NADPH---hemoprotein reductase] + 4 H2O (R05731, EC 1.14.14.154). Catalysed by sterol 14alpha-demethylase: CTRG_05283.
- 4alpha-Methyl-5alpha-ergosta-8,14,24(28)-trien-3beta-ol <=> 4alpha-Methylfecosterol. 4alpha-Methyl-5alpha-ergosta-8,14,24(28)-trien-3beta-ol + NADPH + H+ <=> 4alpha-Methylfecosterol + NADP+ (R07483, EC 1.3.1.70). Catalysed by Delta14-sterol reductase: CTRG_01869.
- Delta7-Avenasterol <=> 5-Dehydroavenasterol. Delta7-Avenasterol + 2 Ferrocytochrome b5 + Oxygen + 2 H+ <=> 5-Dehydroavenasterol + 2 Ferricytochrome b5 + 2 H2O (R07486, EC 1.14.19.20). Catalysed by Delta7-sterol 5-desaturase: CTRG_04480.
- OPC8-CoA <=> trans-2-Enoyl-OPC8-CoA. OPC8-CoA + FAD <=> trans-2-Enoyl-OPC8-CoA + FADH2 (R07888, EC 1.3.3.6). Catalysed by acyl-CoA oxidase: CTRG_02374, CTRG_02377, CTRG_02721.
- 3-Oxo-OPC8-CoA <=> OPC6-CoA. OPC6-CoA + Acetyl-CoA <=> CoA + 3-Oxo-OPC8-CoA (R07891, EC 2.3.1.16). Catalysed by acetyl-CoA acyltransferase 1: CTRG_01068, CTRG_01142, CTRG_02168.
- OPC6-CoA <=> trans-2-Enoyl-OPC6-CoA. OPC6-CoA + FAD <=> trans-2-Enoyl-OPC6-CoA + FADH2 (R07892, EC 1.3.3.6). Catalysed by acyl-CoA oxidase: CTRG_02374, CTRG_02377, CTRG_02721.
- 3-Oxo-OPC6-CoA <=> OPC4-CoA. OPC4-CoA + Acetyl-CoA <=> CoA + 3-Oxo-OPC6-CoA (R07895, EC 2.3.1.16). Catalysed by acetyl-CoA acyltransferase 1: CTRG_01068, CTRG_01142, CTRG_02168.
- OPC4-CoA <=> trans-2-Enoyl-OPC4-CoA. OPC4-CoA + FAD <=> trans-2-Enoyl-OPC4-CoA + FADH2 (R07896, EC 1.3.3.6). Catalysed by acyl-CoA oxidase: CTRG_02374, CTRG_02377, CTRG_02721.
- 3-Oxo-OPC4-CoA <=> (+)-7-Isojasmonic acid CoA. (+)-7-Isojasmonic acid CoA + Acetyl-CoA <=> CoA + 3-Oxo-OPC4-CoA (R07899, EC 2.3.1.16). Catalysed by acetyl-CoA acyltransferase 1: CTRG_01068, CTRG_01142, CTRG_02168.
- L-Glutamate <=> L-Glutamyl-tRNA(Glu). tRNA(Glu) + L-Glutamate + ATP <=> L-Glutamyl-tRNA(Glu) + Diphosphate + AMP (R05578, EC 6.1.1.17). Catalysed by glutamyl-tRNA synthetase: CTRG_00789, CTRG_05062.
- 4-Hydroxybenzoate + all-trans-Polyprenyl diphosphate <=> 4-Hydroxy-3-polyprenylbenzoate. all-trans-Polyprenyl diphosphate + 4-Hydroxybenzoate <=> 4-Hydroxy-3-polyprenylbenzoate + Diphosphate (R05000, EC 2.5.1.39). Catalysed by 4-hydroxybenzoate polyprenyltransferase: CTRG_05785.
- 2-Methoxy-6-all-trans-polyprenyl-1,4-benzoquinol <=> 5-Methoxy-2-methyl-3-(all-trans-polyprenyl)benzene-1,4-diol. S-Adenosyl-L-methionine + 2-Methoxy-6-all-trans-polyprenyl-1,4-benzoquinol <=> S-Adenosyl-L-homocysteine + 5-Methoxy-2-methyl-3-(all-trans-polyprenyl)benzene-1,4-diol (R09737, EC 2.1.1.201). Catalysed by 2-methoxy-6-polyprenyl-1,4-benzoquinol methylase: CTRG_01459.
- 5-Methoxy-2-methyl-3-(all-trans-polyprenyl)benzene-1,4-diol <=> 3-Demethylubiquinol. 5-Methoxy-2-methyl-3-(all-trans-polyprenyl)benzene-1,4-diol + Reduced acceptor + Oxygen <=> 3-Demethylubiquinol + Acceptor + H2O (R12067, EC 1.14.99.60). Catalysed by 3-demethoxyubiquinol 3-hydroxylase: CTRG_05382.
- D-Fructose 6-phosphate <=> D-Mannose 6-phosphate. D-Mannose 6-phosphate <=> D-Fructose 6-phosphate (R00772, EC 5.3.1.8). Catalysed by mannose-6-phosphate isomerase: CTRG_01997.
- D-Mannose 6-phosphate <=> D-Mannose 1-phosphate (R01818, EC 5.4.2.8). Catalysed by phosphomannomutase: CTRG_04654.
- D-Mannose 1-phosphate <=> GDP-mannose. GTP + D-Mannose 1-phosphate <=> Diphosphate + GDP-mannose (R00885, EC 2.7.7.13). Catalysed by mannose-1-phosphate guanylyltransferase: CTRG_03594.
- L-Methionine <=> S-Adenosyl-L-methionine. Orthophosphate + Diphosphate + S-Adenosyl-L-methionine <=> ATP + L-Methionine + H2O (R00177, EC 2.5.1.6). Catalysed by S-adenosylmethionine synthetase: CTRG_04100.
- Amylose <=> Starch (R02110, EC 2.4.1.18). Catalysed by 1,4-alpha-glucan branching enzyme: CTRG_02108.
- dTDP-glucose <=> dTDP-4-oxo-6-deoxy-D-glucose. dTDP-glucose <=> dTDP-4-oxo-6-deoxy-D-glucose + H2O (R06513, EC 4.2.1.46). Catalysed by dTDP-glucose 4,6-dehydratase: CTRG_04620.
- O-Acetyl-L-serine + Hydrogen sulfide <=> L-Cysteine. O-Acetyl-L-serine + Hydrogen sulfide <=> L-Cysteine + Acetate (R00897, EC 2.5.1.47). Catalysed by cysteine synthase: CTRG_02772, CTRG_04980; O-acetylhomoserine/O-acetylserine sulfhydrylase: CTRG_00016.
- trans,trans-Farnesyl diphosphate <=> ditrans,polycis-Polyprenyl diphosphate. trans,trans-Farnesyl diphosphate + n Isopentenyl diphosphate <=> ditrans,polycis-Polyprenyl diphosphate + n Diphosphate (R05556, EC 2.5.1.87). Catalysed by ditrans,polycis-polyprenyl diphosphate synthase: CTRG_03510, CTRG_06139; dehydrodolichyl diphosphate syntase complex subunit NUS1: CTRG_02339.
- trans,trans-Farnesyl diphosphate <=> all-trans-Hexaprenyl diphosphate. trans,trans-Farnesyl diphosphate + 3 Isopentenyl diphosphate <=> all-trans-Hexaprenyl diphosphate + 3 Diphosphate (R09245, EC 2.5.1.83). Catalysed by hexaprenyl diphosphate synthase: CTRG_01016.
- trans,trans-Farnesyl diphosphate <=> S-Farnesyl protein. trans,trans-Farnesyl diphosphate + Protein-cysteine <=> S-Farnesyl protein + Diphosphate (R09844, EC 2.5.1.58). Catalysed by protein farnesyltransferase subunit beta: CTRG_00312; protein farnesyltransferase/geranylgeranyltransferase type-1 subunit alpha: CTRG_03407.
- S-Farnesyl protein <=> Protein C-terminal S-farnesyl-L-cysteine. S-Farnesyl protein + H2O <=> Protein C-terminal S-farnesyl-L-cysteine + Peptide (R09845, EC 3.4.24.84). Catalysed by STE24 endopeptidase: CTRG_00012, CTRG_05138.
- Protein C-terminal S-farnesyl-L-cysteine <=> Protein C-terminal S-farnesyl-L-cysteine methyl ester. S-Adenosyl-L-methionine + Protein C-terminal S-farnesyl-L-cysteine <=> S-Adenosyl-L-homocysteine + Protein C-terminal S-farnesyl-L-cysteine methyl ester (R04496, EC 2.1.1.100). Catalysed by protein-S-isoprenylcysteine O-methyltransferase: CTRG_02976, CTRG_02977.
- Lanosterol <=> 4,4-Dimethyl-5alpha-cholesta-8,14,24-trien-3beta-ol. Lanosterol + 6 Reduced ferredoxin + 6 H+ + 3 Oxygen <=> 4,4-Dimethyl-5alpha-cholesta-8,14,24-trien-3beta-ol + Formate + 6 Oxidized ferredoxin + 4 H2O (R12323, EC 1.14.15.36). Catalysed by sterol 14alpha-demethylase: CTRG_05283.
- Acyl-carrier protein + Malonyl-CoA <=> Malonyl-[acyl-carrier protein]. Malonyl-CoA + Acyl-carrier protein <=> CoA + Malonyl-[acyl-carrier protein] (R01626, EC 2.3.1.39). Catalysed by [acyl-carrier-protein] S-malonyltransferase: CTRG_00597.
- Acetyl-CoA <=> Malonyl-CoA. ATP + Acetyl-CoA + HCO3- <=> ADP + Orthophosphate + Malonyl-CoA (R00742, EC 6.4.1.2). Catalysed by acetyl-CoA carboxylase / biotin carboxylase 1: CTRG_01007.
- Acetaldehyde <=> Acetate. Acetaldehyde + NAD+ + H2O <=> Acetate + NADH + H+ (R00710, EC 1.2.1.3). Catalysed by aldehyde dehydrogenase (NAD+): CTRG_00532, CTRG_01331, CTRG_01335, CTRG_01342, CTRG_04471, CTRG_05010.
- Acetate <=> Acetyl-CoA. ATP + Acetate + CoA <=> AMP + Diphosphate + Acetyl-CoA (R00235, EC 6.2.1.1). Catalysed by acetyl-CoA synthetase: CTRG_02032, CTRG_04729.
- Propanoyl-CoA + Acetyl-CoA <=> 2-Methylacetoacetyl-CoA. Propanoyl-CoA + Acetyl-CoA <=> CoA + 2-Methylacetoacetyl-CoA (R00927, EC 2.3.1.16). Catalysed by acetyl-CoA acyltransferase 1: CTRG_01068, CTRG_01142, CTRG_02168.
- cis-beta-D-Glucosyl-2-hydroxycinnamate <=> cis-2-Hydroxycinnamate. cis-beta-D-Glucosyl-2-hydroxycinnamate + H2O <=> cis-2-Hydroxycinnamate + D-Glucose (R04998, EC 3.2.1.21). Catalysed by beta-glucosidase: CTRG_02132, CTRG_05925.
- Very-long-chain acyl-CoA + Malonyl-CoA <=> Very-long-chain 3-oxoacyl-CoA. Very-long-chain acyl-CoA + Malonyl-CoA <=> Very-long-chain 3-oxoacyl-CoA + CO2 + CoA (R10825, EC 2.3.1.199). Catalysed by fatty acid elongase 2: CTRG_01179, CTRG_03563.
- Malonyl-CoA <=> Dodecanoyl-[acyl-carrier protein]. Malonyl-CoA + Acetyl-CoA <=> Dodecanoyl-[acyl-carrier protein] (R11671). Catalysed by 3-oxoacyl-[acyl-carrier protein] reductase: CTRG_01002, CTRG_01015; [acyl-carrier-protein] S-malonyltransferase: CTRG_00597.
- 4-Hydroxybenzoate + all-trans-Nonaprenyl diphosphate <=> 3-Nonaprenyl-4-hydroxybenzoate. all-trans-Nonaprenyl diphosphate + 4-Hydroxybenzoate <=> Diphosphate + 3-Nonaprenyl-4-hydroxybenzoate (R07273, EC 2.5.1.39). Catalysed by 4-hydroxybenzoate polyprenyltransferase: CTRG_05785.
- L-Phenylalanine <=> Phenylpyruvate. L-Phenylalanine + Pyruvate <=> Phenylpyruvate + L-Alanine (R00692, EC 2.6.1.58). Catalysed by aromatic amino acid aminotransferase II: CTRG_03861.
- L-Aspartate <=> Oxaloacetate. L-Aspartate + 2-Oxoglutarate <=> Oxaloacetate + L-Glutamate (R00355, EC 2.6.1.1). Catalysed by aspartate aminotransferase, cytoplasmic: CTRG_00179, CTRG_02668; aspartate aminotransferase, mitochondrial: CTRG_01484.
- Oxaloacetate <=> Phosphoenolpyruvate. ATP + Oxaloacetate <=> ADP + Phosphoenolpyruvate + CO2 (R00341, EC 4.1.1.49). Catalysed by phosphoenolpyruvate carboxykinase (ATP): CTRG_01062.
- Pyruvate <=> Phosphoenolpyruvate. ATP + Pyruvate <=> ADP + Phosphoenolpyruvate (R00200, EC 2.7.1.40). Catalysed by pyruvate kinase: CTRG_01460.
- Pyruvate <=> Acetyl-CoA. Pyruvate + CoA + NAD+ <=> Acetyl-CoA + CO2 + NADH + H+ (R00209, EC 1.2.1.104). Catalysed by pyruvate dehydrogenase E1 component subunit alpha: CTRG_03732; pyruvate dehydrogenase E1 component subunit beta: CTRG_05738; dihydrolipoyl dehydrogenase: CTRG_03071; pyruvate dehydrogenase E2 component (dihydrolipoyllysine-residue acetyltransferase): CTRG_05084.
- Dopamine <=> 3,4-Dihydroxyphenylacetaldehyde. Dopamine + H2O + Oxygen <=> 3,4-Dihydroxyphenylacetaldehyde + Ammonia + Hydrogen peroxide (R04300, EC 1.4.3.21). Catalysed by primary-amine oxidase: CTRG_01313, CTRG_01793.
- L-Tyrosine <=> 3-(4-Hydroxyphenyl)pyruvate. L-Tyrosine + 2-Oxoglutarate <=> 3-(4-Hydroxyphenyl)pyruvate + L-Glutamate (R00734, EC 2.6.1.1, 2.6.1.5, 2.6.1.57, 2.6.1.9). Catalysed by histidinol-phosphate aminotransferase: CTRG_00103; aromatic amino acid aminotransferase I / 2-aminoadipate transaminase: CTRG_01079; aromatic amino acid aminotransferase II: CTRG_03861; aspartate aminotransferase, cytoplasmic: CTRG_00179, CTRG_02668; aspartate aminotransferase, mitochondrial: CTRG_01484.
- L-Tyrosine <=> 3-(4-Hydroxyphenyl)pyruvate. L-Tyrosine + Pyruvate <=> 3-(4-Hydroxyphenyl)pyruvate + L-Alanine (R09254, EC 2.6.1.58). Catalysed by aromatic amino acid aminotransferase II: CTRG_03861.
- Geranylgeranyl diphosphate <=> all-trans-Hexaprenyl diphosphate. Geranylgeranyl diphosphate + 2 Isopentenyl diphosphate <=> all-trans-Hexaprenyl diphosphate + 2 Diphosphate (R09246, EC 2.5.1.82). Catalysed by hexaprenyl diphosphate synthase: CTRG_01016.
- Dimethylallyl diphosphate <=> tRNA containing 6-isopentenyladenosine. Dimethylallyl diphosphate + tRNA adenine <=> Diphosphate + tRNA containing 6-isopentenyladenosine (R01122, EC 2.5.1.75). Catalysed by tRNA dimethylallyltransferase: CTRG_03421.
- Menaquinone <=> Menaquinol. Menaquinone + H+ + NADH <=> Menaquinol + NAD+ (R02964, EC 1.6.5.2). Catalysed by NAD(P)H dehydrogenase (quinone): CTRG_00571, CTRG_00572, CTRG_00584, CTRG_00589, CTRG_01861, CTRG_01887.
- Phylloquinol <=> Phylloquinone. Phylloquinone + NADH + H+ <=> Phylloquinol + NAD+ (R03816, EC 1.6.5.2). Catalysed by NAD(P)H dehydrogenase (quinone): CTRG_00571, CTRG_00572, CTRG_00584, CTRG_00589, CTRG_01861, CTRG_01887.
- L-Glutamate <=> 2-Oxoglutarate. 2 L-Glutamate + NAD+ <=> L-Glutamine + 2-Oxoglutarate + NADH + H+ (R00093, EC 1.4.1.14). Catalysed by glutamate synthase (NADH): CTRG_04234.
- 2-Oxoglutarate <=> (R)-2-Hydroxybutane-1,2,4-tricarboxylate. Acetyl-CoA + H2O + 2-Oxoglutarate <=> (R)-2-Hydroxybutane-1,2,4-tricarboxylate + CoA (R00271, EC 2.3.3.14). Catalysed by homocitrate synthase: CTRG_01594, CTRG_04686.
- (R)-2-Hydroxybutane-1,2,4-tricarboxylate <=> (Z)-But-1-ene-1,2,4-tricarboxylate. (R)-2-Hydroxybutane-1,2,4-tricarboxylate <=> (Z)-But-1-ene-1,2,4-tricarboxylate + H2O (R03444, EC 4.2.1.-). Catalysed by homoaconitase: CTRG_00642.
- 2-Oxoglutarate <=> Succinyl-CoA. 2-Oxoglutarate + CoA + NAD+ <=> Succinyl-CoA + CO2 + NADH + H+ (R08549, EC 1.2.1.105). Catalysed by 2-oxoglutarate dehydrogenase E1 component: CTRG_04027; dihydrolipoyl dehydrogenase: CTRG_03071; 2-oxoglutarate dehydrogenase E2 component (dihydrolipoamide succinyltransferase): CTRG_03072.
- L-Glutamate <=> L-Glutamyl 5-phosphate. ATP + L-Glutamate <=> ADP + L-Glutamyl 5-phosphate (R00239, EC 2.7.2.11). Catalysed by glutamate 5-kinase: CTRG_05787.
- L-Glutamate <=> N-Acetyl-L-glutamate. Acetyl-CoA + L-Glutamate <=> CoA + N-Acetyl-L-glutamate (R00259, EC 2.3.1.1). Catalysed by amino-acid N-acetyltransferase: CTRG_04530; glutamate N-acetyltransferase / amino-acid N-acetyltransferase: CTRG_05048.
- N-Acetyl-L-glutamate <=> N-Acetyl-L-glutamate 5-phosphate. ATP + N-Acetyl-L-glutamate <=> ADP + N-Acetyl-L-glutamate 5-phosphate (R02649, EC 2.7.2.8). Catalysed by N-acetyl-gamma-glutamyl-phosphate reductase / acetylglutamate kinase: CTRG_03432.
- Uroporphyrinogen I <=> Coproporphyrinogen I. Uroporphyrinogen I <=> Coproporphyrinogen I + 4 CO2 (R04972, EC 4.1.1.37). Catalysed by uroporphyrinogen decarboxylase: CTRG_02022.
- Coproporphyrinogen III <=> Coproporphyrin III. Coproporphyrinogen III + 3 Oxygen <=> Coproporphyrin III + 3 Hydrogen peroxide (R04178, EC 1.3.3.15). Catalysed by protoporphyrinogen/coproporphyrinogen III oxidase: CTRG_03239.
- Heme <=> Heme O. Heme + H2O + trans,trans-Farnesyl diphosphate <=> Heme O + Diphosphate (R07411, EC 2.5.1.141). Catalysed by heme o synthase: CTRG_05324.
- Heme O <=> Heme A. Heme O + H2O + 2 Acceptor <=> Heme A + 2 Reduced acceptor (R07412, EC 1.17.99.9). Catalysed by heme a synthase: CTRG_02934.
- 3-Phospho-D-glycerate <=> 3-Phospho-D-glyceroyl phosphate. ATP + 3-Phospho-D-glycerate <=> ADP + 3-Phospho-D-glyceroyl phosphate (R01512, EC 2.7.2.3). Catalysed by phosphoglycerate kinase: CTRG_02937.
- 3-Phospho-D-glycerate <=> 3-Phosphonooxypyruvate. 3-Phospho-D-glycerate + NAD+ <=> 3-Phosphonooxypyruvate + NADH + H+ (R01513, EC 1.1.1.95). Catalysed by D-3-phosphoglycerate dehydrogenase / 2-oxoglutarate reductase: CTRG_03447.
- L-Serine <=> Pyruvate. L-Serine <=> Pyruvate + Ammonia (R00220, EC 4.3.1.17, 4.3.1.19). Catalysed by threonine dehydratase: CTRG_01490; L-serine/L-threonine ammonia-lyase: CTRG_01216, CTRG_02233.
- L-Serine <=> O-Phospho-L-serine. O-Phospho-L-serine + H2O <=> L-Serine + Orthophosphate (R00582, EC 3.1.3.3). Catalysed by phosphoserine phosphatase: CTRG_01337.
- L-Serine <=> L-Cysteine. L-Serine + Hydrogen sulfide <=> L-Cysteine + H2O (R00891, EC 4.2.1.22). Catalysed by cystathionine beta-synthase: CTRG_04593.
- L-Serine <=> L-Cystathionine. L-Serine + L-Homocysteine <=> L-Cystathionine + H2O (R01290, EC 4.2.1.22). Catalysed by cystathionine beta-synthase: CTRG_04593.
- L-Cystathionine <=> L-Cysteine. L-Cystathionine + H2O <=> L-Cysteine + Ammonia + 2-Oxobutanoate (R01001, EC 4.4.1.1). Catalysed by cystathionine gamma-lyase: CTRG_03091.
- L-Cystathionine <=> L-Homocysteine. L-Cystathionine + H2O <=> L-Homocysteine + Ammonia + Pyruvate (R01286, EC 4.4.1.13). Catalysed by cysteine-S-conjugate beta-lyase: CTRG_01109.
- 2-Oxo-5-methylthiopentanoic acid <=> Homomethionine. 2-Oxo-5-methylthiopentanoic acid + L-Amino acid <=> Homomethionine + 2-Oxo acid (R08622, EC 2.6.1.-). Catalysed by branched-chain amino acid aminotransferase: CTRG_01575, CTRG_06204.
- L-Homocysteine <=> L-Methionine. 5-Methyltetrahydropteroyltri-L-glutamate + L-Homocysteine <=> Tetrahydropteroyltri-L-glutamate + L-Methionine (R04405, EC 2.1.1.14). Catalysed by 5-methyltetrahydropteroyltriglutamate--homocysteine methyltransferase: CTRG_00928.
- L-Homocysteine <=> L-Methionine. S-Methyl-L-methionine + L-Homocysteine <=> 2 L-Methionine (R11063, EC 2.1.1.10). Catalysed by homocysteine S-methyltransferase: CTRG_03154.
- 2-Phospho-D-glycerate <=> Phosphoenolpyruvate. 2-Phospho-D-glycerate <=> Phosphoenolpyruvate + H2O (R00658, EC 4.2.1.11). Catalysed by enolase 1/2/3: CTRG_03163, CTRG_04184.
- 2-Phospho-D-glycerate <=> 3-Phospho-D-glycerate (R01518, EC 5.4.2.11). Catalysed by 2,3-bisphosphoglycerate-dependent phosphoglycerate mutase: CTRG_01175, CTRG_04725.
- Ammonia <=> L-Glutamine. L-Glutamine + H2O <=> L-Glutamate + Ammonia (R00256, EC 6.3.5.5). Catalysed by carbamoyl-phosphate synthase large subunit: CTRG_00953; carbamoyl-phosphate synthase small subunit: CTRG_00199; carbamoyl-phosphate synthase / aspartate carbamoyltransferase: CTRG_03135.
- L-Proline <=> (S)-1-Pyrroline-5-carboxylate. L-Proline + NAD+ <=> (S)-1-Pyrroline-5-carboxylate + NADH + H+ (R01248, EC 1.5.1.2). Catalysed by pyrroline-5-carboxylate reductase: CTRG_00127.
- L-Proline <=> (S)-1-Pyrroline-5-carboxylate. L-Proline + NADP+ <=> (S)-1-Pyrroline-5-carboxylate + NADPH + H+ (R01251, EC 1.5.1.2). Catalysed by pyrroline-5-carboxylate reductase: CTRG_00127.
- L-Proline <=> (S)-1-Pyrroline-5-carboxylate. L-Proline + Quinone <=> (S)-1-Pyrroline-5-carboxylate + Hydroquinone (R01253, EC 1.5.5.2). Catalysed by proline dehydrogenase: CTRG_06001.
- ATP + Glycerol <=> ADP + sn-Glycerol 3-phosphate (R00847, EC 2.7.1.30). Catalysed by glycerol kinase: CTRG_00564.
- Links sn-Glycerol 3-phosphate and Glycerol. sn-Glycerol 3-phosphate + H2O <=> Glycerol + Orthophosphate (R00841, EC 3.1.3.21). Catalysed by glycerol-1-phosphatase: CTRG_06177.
- ATP + Glycerone <=> ADP + Glycerone phosphate (R01011, EC 2.7.1.29). Catalysed by triose/dihydroxyacetone kinase / FAD-AMP lyase (cyclizing): CTRG_03266.
- ADP <=> ATP. ATP + H2O <=> ADP + Orthophosphate (R00086, EC 3.6.1.5). Catalysed by Golgi apyrase: CTRG_04045.
- Links 1-Acylglycerol and Glycerol. 1-Acylglycerol + H2O <=> Glycerol + Fatty acid (R01351, EC 3.1.1.23). Catalysed by acylglycerol lipase: CTRG_03360, CTRG_05049.
- Links D-Glyceraldehyde and D-Glycerate. D-Glyceraldehyde + NAD+ + H2O <=> D-Glycerate + NADH + H+ (R01752, EC 1.2.1.3). Catalysed by aldehyde dehydrogenase (NAD+): CTRG_00532, CTRG_01331, CTRG_01335, CTRG_01342, CTRG_04471, CTRG_05010.
- Links Glycerol and Glycerone. Glycerol + NADP+ <=> Glycerone + NADPH + H+ (R01039, EC 1.1.1.156). Catalysed by glycerol 2-dehydrogenase (NADP+): CTRG_03273.
- Links Triacylglycerol and 1,2-Diacyl-sn-glycerol. Triacylglycerol + H2O <=> 1,2-Diacyl-sn-glycerol + Fatty acid (R02250, EC 3.1.1.3). Catalysed by triacylglycerol lipase: CTRG_04560; TAG lipase / steryl ester hydrolase / phospholipase A2 / LPA acyltransferase: CTRG_06185; TAG lipase / lysophosphatidylethanolamine acyltransferase: CTRG_00057; lipase ATG15: CTRG_02861.
- 1,2-Diacyl-sn-glycerol <=> Phosphatidate. Phosphatidate + H2O <=> 1,2-Diacyl-sn-glycerol + Orthophosphate (R02239, EC 3.1.3.4). Catalysed by phosphatidate phosphatase LPIN: CTRG_01246; diacylglycerol diphosphate phosphatase / phosphatidate phosphatase: CTRG_00229, CTRG_03019, CTRG_03482.
- CDP-diacylglycerol <=> Phosphatidylserine. CDP-diacylglycerol + L-Serine <=> CMP + Phosphatidylserine (R01800, EC 2.7.8.8). Catalysed by CDP-diacylglycerol---serine O-phosphatidyltransferase: CTRG_04118.
- Phosphatidylserine <=> Phosphatidylethanolamine. Phosphatidylserine <=> Phosphatidylethanolamine + CO2 (R02055, EC 4.1.1.65). Catalysed by phosphatidylserine decarboxylase: CTRG_04366, CTRG_06072.
- Phosphatidylethanolamine <=> Phosphatidate. Phosphatidylethanolamine + H2O <=> Ethanolamine + Phosphatidate (R02051, EC 3.1.4.4). Catalysed by phospholipase D1/2: CTRG_03487.
- Phosphatidate <=> CDP-diacylglycerol. CTP + Phosphatidate <=> Diphosphate + CDP-diacylglycerol (R01799, EC 2.7.7.41). Catalysed by phosphatidate cytidylyltransferase: CTRG_05459.
- Phosphatidylcholine <=> Phosphatidate. Phosphatidylcholine + H2O <=> Phosphatidate + Choline (R01310, EC 3.1.4.4). Catalysed by phospholipase D1/2: CTRG_03487.
- Phosphatidate <=> 1-Acyl-sn-glycerol 3-phosphate. Phosphatidate + CoA <=> 1-Acyl-sn-glycerol 3-phosphate + Acyl-CoA (R02241, EC 2.3.1.51). Catalysed by lysophosphatidate acyltransferase: CTRG_02437; lysophospholipid acyltransferase: CTRG_01687; TAG lipase / steryl ester hydrolase / phospholipase A2 / LPA acyltransferase: CTRG_06185; 1-acylglycerol-3-phosphate O-acyltransferase: CTRG_04750.
- Links 1,2-Diacyl-sn-glycerol and Triacylglycerol. Phospholipid + 1,2-Diacyl-sn-glycerol <=> Lysophospholipid + Triacylglycerol (R05333, EC 2.3.1.158). Catalysed by phospholipid:diacylglycerol acyltransferase: CTRG_04390.
- 1,2-Diacyl-sn-glycerol <=> Phosphatidate. CTP + 1,2-Diacyl-sn-glycerol <=> CDP + Phosphatidate (R09944, EC 2.7.1.174). Catalysed by diacylglycerol kinase (CTP): CTRG_01144.
- Phosphatidylcholine <=> (9Z,12Z,15Z)-Octadecatrienoic acid. Phosphatidylcholine + H2O <=> 1-Acyl-sn-glycero-3-phosphocholine + (9Z,12Z,15Z)-Octadecatrienoic acid (R07859, EC 3.1.1.4). Catalysed by TAG lipase / steryl ester hydrolase / phospholipase A2 / LPA acyltransferase: CTRG_06185.
- Phosphatidylethanolamine <=> Phosphatidyl-N-methylethanolamine. S-Adenosyl-L-methionine + Phosphatidylethanolamine <=> S-Adenosyl-L-homocysteine + Phosphatidyl-N-methylethanolamine (R02056, EC 2.1.1.17). Catalysed by phosphatidylethanolamine/phosphatidyl-N-methylethanolamine N-methyltransferase: CTRG_05708; phosphatidylethanolamine N-methyltransferase: CTRG_00924.
- Phosphatidyl-N-methylethanolamine <=> Phosphatidyl-N-dimethylethanolamine. S-Adenosyl-L-methionine + Phosphatidyl-N-methylethanolamine <=> S-Adenosyl-L-homocysteine + Phosphatidyl-N-dimethylethanolamine (R03424, EC 2.1.1.71). Catalysed by phosphatidylethanolamine/phosphatidyl-N-methylethanolamine N-methyltransferase: CTRG_05708.
- Phosphatidyl-N-dimethylethanolamine <=> Phosphatidylcholine. S-Adenosyl-L-methionine + Phosphatidyl-N-dimethylethanolamine <=> S-Adenosyl-L-homocysteine + Phosphatidylcholine (R01320, EC 2.1.1.71). Catalysed by phosphatidylethanolamine/phosphatidyl-N-methylethanolamine N-methyltransferase: CTRG_05708.
- Phosphatidylethanolamine <=> 1,2-Diacyl-sn-glycerol. CDP-ethanolamine + 1,2-Diacyl-sn-glycerol <=> CMP + Phosphatidylethanolamine (R02057, EC 2.7.8.1). Catalysed by ethanolaminephosphotransferase: CTRG_05003.
- ADP <=> ATP. ATP + NDP <=> ADP + Nucleoside triphosphate (R00331, EC 2.7.4.6). Catalysed by nucleoside-diphosphate kinase: CTRG_05975.
- L-Ornithine <=> L-Glutamate 5-semialdehyde. L-Ornithine + 2-Oxoglutarate <=> L-Glutamate 5-semialdehyde + L-Glutamate (R00667, EC 2.6.1.13). Catalysed by ornithine--oxo-acid transaminase: CTRG_00013.
- L-Glutamate 5-semialdehyde <=> L-Glutamyl 5-phosphate. L-Glutamate 5-semialdehyde + Orthophosphate + NADP+ <=> L-Glutamyl 5-phosphate + NADPH + H+ (R03313, EC 1.2.1.41). Catalysed by glutamate-5-semialdehyde dehydrogenase: CTRG_05627.
- N-Acetyl-L-glutamate 5-semialdehyde <=> N-Acetyl-L-glutamate 5-phosphate. N-Acetyl-L-glutamate 5-semialdehyde + Orthophosphate + NADP+ <=> N-Acetyl-L-glutamate 5-phosphate + NADPH + H+ (R03443, EC 1.2.1.38). Catalysed by N-acetyl-gamma-glutamyl-phosphate reductase / acetylglutamate kinase: CTRG_03432.
- L-Ornithine <=> Putrescine. L-Ornithine <=> Putrescine + CO2 (R00670, EC 4.1.1.17). Catalysed by ornithine decarboxylase: CTRG_04383.
- N-Methylputrescine <=> 1-Methylpyrrolinium. N-Methylputrescine + Oxygen + H+ <=> 1-Methylpyrrolinium + Hydrogen peroxide + Ammonia (R04027, EC 1.4.3.21). Catalysed by primary-amine oxidase: CTRG_01313, CTRG_01793.
- S-Adenosylmethioninamine + Putrescine <=> Spermidine. S-Adenosylmethioninamine + Putrescine <=> 5'-Methylthioadenosine + Spermidine (R01920, EC 2.5.1.16). Catalysed by spermidine synthase: CTRG_01762.
- sn-Glycerol 3-phosphate <=> Glycerone phosphate. sn-Glycerol 3-phosphate + NAD+ <=> Glycerone phosphate + NADH + H+ (R00842, EC 1.1.1.8). Catalysed by glycerol-3-phosphate dehydrogenase (NAD+): CTRG_02011, CTRG_02898.
- sn-Glycerol 3-phosphate <=> Glycerone phosphate. sn-Glycerol 3-phosphate + FAD <=> Glycerone phosphate + FADH2 (R00848, EC 1.1.5.3). Catalysed by glycerol-3-phosphate dehydrogenase: CTRG_03776, CTRG_03777.
- sn-Glycerol 3-phosphate <=> 1-Acyl-sn-glycerol 3-phosphate. sn-Glycerol 3-phosphate + Acyl-CoA <=> 1-Acyl-sn-glycerol 3-phosphate + CoA (R00851, EC 2.3.1.15). Catalysed by glycerol-3-phosphate O-acyltransferase / dihydroxyacetone phosphate acyltransferase: CTRG_01364, CTRG_02630.

The pathway described above: Biosynthesis of secondary metabolites - Candida tropicalis
KEGG pathway ctp01110
